Pathway: Microbial metabolism in diverse environments - Corynebacterium gottingense
KEGG pathway cgoi01120
Organism: Corynebacterium gottingense (Prokaryotes > Bacteria > Actinomycetota > Corynebacterium)
The steps and any description are KEGG's general ones. This genome's genes are matched to them by orthology.
Only part of this genome's gene assignments is listed here.
Class: Pathway map

## Pentose phosphate pathway (Pentose phosphate cycle) (module M00004, complete in this genome)
(1) beta-D-Glucose 6-phosphate <=> D-Glucono-1,5-lactone 6-phosphate. beta-D-Glucose 6-phosphate + NADP+ <=> D-Glucono-1,5-lactone 6-phosphate + NADPH + H+ (R02736, EC 1.1.1.363, 1.1.1.49). Catalysed by glucose-6-phosphate 1-dehydrogenase: zwf (CGOTT_06220). Alternatively: beta-D-Glucose 6-phosphate + NAD+ <=> D-Glucono-1,5-lactone 6-phosphate + NADH + H+ (R10907, EC 1.1.1.363). Catalysed by glucose-6-phosphate 1-dehydrogenase: zwf.
(2) D-Glucono-1,5-lactone 6-phosphate <=> 6-Phospho-D-gluconate. D-Glucono-1,5-lactone 6-phosphate + H2O <=> 6-Phospho-D-gluconate (R02035, EC 3.1.1.31). Catalysed by 6-phosphogluconolactonase: pgl (CGOTT_06230).
(3) 6-Phospho-D-gluconate <=> D-Ribulose 5-phosphate. 6-Phospho-D-gluconate + NADP+ <=> D-Ribulose 5-phosphate + CO2 + NADPH + H+ (R01528, EC 1.1.1.44). Catalysed by 6-phosphogluconate dehydrogenase: gndA (CGOTT_05820). Alternatively: 6-Phospho-D-gluconate + NAD+ <=> D-Ribulose 5-phosphate + CO2 + NADH + H+ (R10221, EC 1.1.1.343). Catalysed by 6-phosphogluconate dehydrogenase: gndA.
(4) D-Ribulose 5-phosphate <=> D-Xylulose 5-phosphate (R01529, EC 5.1.3.1). Catalysed by ribulose-phosphate 3-epimerase: rpe (CGOTT_06285).
(5) From the product of step 3: D-Ribulose 5-phosphate <=> D-Ribose 5-phosphate. D-Ribose 5-phosphate <=> D-Ribulose 5-phosphate (R01056, EC 5.3.1.6). Catalysed by ribose 5-phosphate isomerase B: rpiB (CGOTT_09280).
(6) D-Ribose 5-phosphate + D-Xylulose 5-phosphate <=> Sedoheptulose 7-phosphate + D-Glyceraldehyde 3-phosphate. Sedoheptulose 7-phosphate + D-Glyceraldehyde 3-phosphate <=> D-Ribose 5-phosphate + D-Xylulose 5-phosphate (R01641, EC 2.2.1.1). Catalysed by transketolase: tkt (CGOTT_06210).
(7) Sedoheptulose 7-phosphate + D-Glyceraldehyde 3-phosphate <=> D-Erythrose 4-phosphate + D-Fructose 6-phosphate (R08575, EC 2.2.1.2). Catalysed by transaldolase: tal (CGOTT_06215).
(8) D-Erythrose 4-phosphate + D-Xylulose 5-phosphate <=> D-Fructose 6-phosphate + D-Glyceraldehyde 3-phosphate. D-Fructose 6-phosphate + D-Glyceraldehyde 3-phosphate <=> D-Erythrose 4-phosphate + D-Xylulose 5-phosphate (R01067, EC 2.2.1.1). Catalysed by transketolase: tkt.
(9) D-Fructose 6-phosphate <=> alpha-D-Glucose 6-phosphate. alpha-D-Glucose 6-phosphate <=> D-Fructose 6-phosphate (R13199, EC 5.3.1.9). Catalysed by glucose-6-phosphate isomerase: pgi (CGOTT_03500).
(10) alpha-D-Glucose 6-phosphate <=> beta-D-Glucose 6-phosphate (R02739, EC 5.1.3.15, 5.3.1.9). Catalysed by glucose-6-phosphate 1-epimerase: yeaD (CGOTT_09015); glucose-6-phosphate isomerase: pgi.

## Methylcitrate cycle (module M00982, complete in this genome)
(1) Oxaloacetate + Propanoyl-CoA <=> 2-Methylcitrate. 2-Methylcitrate + CoA <=> Propanoyl-CoA + Oxaloacetate + H2O (R00931, EC 2.3.3.5). Catalysed by 2-methylcitrate synthase: prpC2 (CGOTT_02445).
(2) 2-Methylcitrate <=> 2-Methyl-trans-aconitate. Reaction R11263.
(3) 2-Methyl-trans-aconitate <=> (Z)-But-2-ene-1,2,3-tricarboxylate. Reaction R11264.
  Alternative to steps 2-3: 2-Methylcitrate <=> (Z)-But-2-ene-1,2,3-tricarboxylate. 2-Methylcitrate <=> (Z)-But-2-ene-1,2,3-tricarboxylate + H2O (R04424, EC 4.2.1.79). Catalysed by 2-methylcitrate dehydratase: prpD (CGOTT_02435).
(4) (Z)-But-2-ene-1,2,3-tricarboxylate <=> (2S,3R)-3-Hydroxybutane-1,2,3-tricarboxylate. (2S,3R)-3-Hydroxybutane-1,2,3-tricarboxylate <=> (Z)-But-2-ene-1,2,3-tricarboxylate + H2O (R04425, EC 4.2.1.99). Catalysed by aconitate hydratase A / 2-methylisocitrate dehydratase: acn (CGOTT_06105).
(5) (2S,3R)-3-Hydroxybutane-1,2,3-tricarboxylate <=> Succinate. (2S,3R)-3-Hydroxybutane-1,2,3-tricarboxylate <=> Pyruvate + Succinate (R00409, EC 4.1.3.30). Catalysed by methylisocitrate lyase: bcpA (CGOTT_02440).
(6) Succinate <=> Fumarate. Quinone + Succinate <=> Hydroquinone + Fumarate (R02164, EC 1.3.5.1). Catalysed by succinate dehydrogenase flavoprotein subunit: frdA (CGOTT_01180); succinate dehydrogenase iron-sulfur subunit: frdB (CGOTT_01185).
(7) Fumarate <=> (S)-Malate. (S)-Malate <=> Fumarate + H2O (R01082, EC 4.2.1.2). Catalysed by fumarate hydratase, class II: fumC (CGOTT_04095).
(8) (S)-Malate <=> Oxaloacetate. (S)-Malate + NAD+ <=> Oxaloacetate + NADH + H+ (R00342, EC 1.1.1.37). Catalysed by malate dehydrogenase: mdh (CGOTT_09175). Alternatively: (S)-Malate + Quinone <=> Oxaloacetate + Hydroquinone (R00361, EC 1.1.5.4). Catalysed by malate dehydrogenase (quinone): mqo (CGOTT_07290).

## Phosphate acetyltransferase-acetate kinase pathway, acetyl-CoA => acetate (module M00579, complete in this genome)
(1) Acetyl-CoA <=> Acetyl phosphate. Acetyl-CoA + Orthophosphate <=> CoA + Acetyl phosphate (R00230, EC 2.3.1.8). Catalysed by phosphate acetyltransferase: pta (CGOTT_10335).
(2) Acetyl phosphate <=> Acetate. ATP + Acetate <=> ADP + Acetyl phosphate (R00315, EC 2.7.2.1). Catalysed by acetate kinase: ackA (CGOTT_10330).

## Reductive pentose phosphate cycle (Calvin cycle) (module M00165, partly present)
(1) CO2 + D-Ribulose 1,5-bisphosphate <=> 3-Phospho-D-glycerate. Reaction R00024.
(2) 3-Phospho-D-glycerate <=> 3-Phospho-D-glyceroyl phosphate. ATP + 3-Phospho-D-glycerate <=> ADP + 3-Phospho-D-glyceroyl phosphate (R01512, EC 2.7.2.3). Catalysed by phosphoglycerate kinase: pgk (CGOTT_06245).
(3) 3-Phospho-D-glyceroyl phosphate <=> D-Glyceraldehyde 3-phosphate. D-Glyceraldehyde 3-phosphate + Orthophosphate + NAD+ <=> 3-Phospho-D-glyceroyl phosphate + NADH + H+ (R01061, EC 1.2.1.12). Catalysed by glyceraldehyde 3-phosphate dehydrogenase (phosphorylating): gap1 (CGOTT_03800), gap2 (CGOTT_06250).
(4) D-Glyceraldehyde 3-phosphate <=> Glycerone phosphate (R01015, EC 5.3.1.1). Catalysed by triosephosphate isomerase (TIM): tpiA (CGOTT_06240).
(5) D-Glyceraldehyde 3-phosphate + Glycerone phosphate <=> D-Fructose 1,6-bisphosphate. D-Fructose 1,6-bisphosphate <=> Glycerone phosphate + D-Glyceraldehyde 3-phosphate (R01068, EC 4.1.2.13). Catalysed by fructose-bisphosphate aldolase, class II: fba (CGOTT_10375).
(6) D-Fructose 1,6-bisphosphate <=> D-Fructose 6-phosphate. D-Fructose 1,6-bisphosphate + H2O <=> D-Fructose 6-phosphate + Orthophosphate (R00762, EC 3.1.3.11). Catalysed by fructose-1,6-bisphosphatase II: glpX (CGOTT_04100).
(7) D-Fructose 6-phosphate + D-Glyceraldehyde 3-phosphate <=> D-Erythrose 4-phosphate + D-Xylulose 5-phosphate. Reaction R01067 (tkt), as in step 8 of module M00004.
(8) D-Erythrose 4-phosphate + Glycerone phosphate <=> Sedoheptulose 1,7-bisphosphate. Sedoheptulose 1,7-bisphosphate <=> Glycerone phosphate + D-Erythrose 4-phosphate (R01829, EC 4.1.2.13). Catalysed by fructose-bisphosphate aldolase, class II: fba.
(9) From the product of step 7: D-Erythrose 4-phosphate + D-Fructose 6-phosphate <=> Sedoheptulose 7-phosphate + D-Glyceraldehyde 3-phosphate. Reaction R08575 (tal), as in step 7 of module M00004.
(10) From the product of step 8: Sedoheptulose 1,7-bisphosphate <=> Sedoheptulose 7-phosphate. Reaction R01845.
(11) Sedoheptulose 7-phosphate + D-Glyceraldehyde 3-phosphate <=> D-Ribose 5-phosphate + D-Xylulose 5-phosphate. Reaction R01641 (tkt), as in step 6 of module M00004.
(12) D-Ribose 5-phosphate <=> D-Ribulose 5-phosphate. Reaction R01056 (rpiB), as in step 5 of module M00004.
(13) From the product of step 11: D-Xylulose 5-phosphate <=> D-Ribulose 5-phosphate. Reaction R01529 (rpe), as in step 4 of module M00004.
(14) D-Ribulose 5-phosphate <=> D-Ribulose 1,5-bisphosphate. Reaction R01523.

## Reductive citrate cycle (Arnon-Buchanan cycle) (module M00173, partly present)
(1) Acetyl-CoA <=> Pyruvate. Reaction R01196 or R10866.
(2) Pyruvate <=> Phosphoenolpyruvate. Reaction R00199 or R00206.
(3) Phosphoenolpyruvate <=> Oxaloacetate. Orthophosphate + Oxaloacetate <=> H2O + Phosphoenolpyruvate + CO2 (R00345, EC 4.1.1.31). Catalysed by phosphoenolpyruvate carboxylase: ppc (CGOTT_02325).
  Alternative to steps 2-3: Pyruvate <=> Oxaloacetate. ATP + Pyruvate + HCO3- <=> ADP + Orthophosphate + Oxaloacetate (R00344, EC 6.4.1.1). Catalysed by pyruvate carboxylase: cfiB (CGOTT_02450).
(4) Oxaloacetate <=> (S)-Malate. Reaction R00342 (mdh), as in step 8 of module M00982.
(5) (S)-Malate <=> Fumarate. Reaction R01082 (fumC), as in step 7 of module M00982.
(6) Fumarate <=> Succinate. Reaction R02164 (frdA, frdB), as in step 6 of module M00982.
(7) Succinate <=> Succinyl-CoA. Reaction R00405.
(8) Succinyl-CoA <=> 2-Oxoglutarate. Reaction R01197.
(9) 2-Oxoglutarate <=> Isocitrate. Isocitrate + NADP+ <=> 2-Oxoglutarate + CO2 + NADPH + H+ (R00267, EC 1.1.1.42). Catalysed by isocitrate dehydrogenase: icd (CGOTT_02335).
(10) Isocitrate <=> cis-Aconitate. Isocitrate <=> cis-Aconitate + H2O (R01900, EC 4.2.1.3). Catalysed by aconitate hydratase A / 2-methylisocitrate dehydratase: acn.
(11) cis-Aconitate <=> Citrate. Citrate <=> cis-Aconitate + H2O (R01325, EC 4.2.1.3). Catalysed by aconitate hydratase A / 2-methylisocitrate dehydratase: acn.
(12) Citrate <=> (3S)-Citryl-CoA. Reaction R01322.
(13) (3S)-Citryl-CoA <=> Oxaloacetate + Acetyl-CoA. Reaction R00354.

## Phenylacetate degradation, phenylaxetate => acetyl-CoA/succinyl-CoA (module M00878, partly present)
(1) Phenylacetic acid <=> Phenylacetyl-CoA. ATP + Phenylacetic acid + CoA <=> AMP + Diphosphate + Phenylacetyl-CoA (R02539, EC 6.2.1.30). Catalysed by phenylacetate-CoA ligase: paaK (CGOTT_11570).
(2) Phenylacetyl-CoA <=> 2-(1,2-Epoxy-1,2-dihydrophenyl)acetyl-CoA. Phenylacetyl-CoA + Oxygen + NADPH + H+ <=> 2-(1,2-Epoxy-1,2-dihydrophenyl)acetyl-CoA + H2O + NADP+ (R09838, EC 1.14.13.149). Catalysed by ring-1,2-phenylacetyl-CoA epoxidase subunit PaaA: paaA (CGOTT_11585); ring-1,2-phenylacetyl-CoA epoxidase subunit PaaB: paaB (CGOTT_11590); ring-1,2-phenylacetyl-CoA epoxidase subunit PaaC: paaC (CGOTT_11595); ring-1,2-phenylacetyl-CoA epoxidase subunit PaaD: paaD (CGOTT_11600); ring-1,2-phenylacetyl-CoA epoxidase subunit PaaE: paaE (CGOTT_11605).
(3) 2-(1,2-Epoxy-1,2-dihydrophenyl)acetyl-CoA <=> 2-Oxepin-2(3H)-ylideneacetyl-CoA. Reaction R09837.
(4) 2-Oxepin-2(3H)-ylideneacetyl-CoA <=> 3-Oxo-5,6-dehydrosuberyl-CoA semialdehyde. 2-Oxepin-2(3H)-ylideneacetyl-CoA + H2O <=> 3-Oxo-5,6-dehydrosuberyl-CoA semialdehyde (R09836, EC 3.3.2.12). Catalysed by oxepin-CoA hydrolase / 3-oxo-5,6-dehydrosuberyl-CoA semialdehyde dehydrogenase: paaZ (CGOTT_11635).
(5) 3-Oxo-5,6-dehydrosuberyl-CoA semialdehyde <=> 3-Oxo-5,6-dehydrosuberyl-CoA. 3-Oxo-5,6-dehydrosuberyl-CoA semialdehyde + NADP+ + H2O <=> 3-Oxo-5,6-dehydrosuberyl-CoA + NADPH + H+ (R09820, EC 1.2.1.91). Catalysed by oxepin-CoA hydrolase / 3-oxo-5,6-dehydrosuberyl-CoA semialdehyde dehydrogenase: paaZ.
(6) 3-Oxo-5,6-dehydrosuberyl-CoA <=> 5-Carboxy-2-pentenoyl-CoA. Reaction R09839.
(7) 5-Carboxy-2-pentenoyl-CoA <=> (3S)-3-Hydroxyadipyl-CoA. Reaction R06942.
(8) (3S)-3-Hydroxyadipyl-CoA <=> 3-Oxoadipyl-CoA. (3S)-3-Hydroxyadipyl-CoA + NAD+ <=> 3-Oxoadipyl-CoA + NADH + H+ (R06941, EC 1.1.1.157). Catalysed by 3-hydroxybutyryl-CoA dehydrogenase: mmgB (CGOTT_11625).
(9) 3-Oxoadipyl-CoA <=> Succinyl-CoA. Reaction R00829.

## Assimilatory sulfate reduction, sulfate => H2S (module M00176, partly present)
(1) Sulfate <=> Adenylyl sulfate. ATP + Sulfate <=> Diphosphate + Adenylyl sulfate (R00529, EC 2.7.7.4). Catalysed by sulfate adenylyltransferase subunit 1: cysNC (CGOTT_10530); sulfate adenylyltransferase subunit 2: cysD (CGOTT_10535).
(2) Adenylyl sulfate <=> 3'-Phosphoadenylyl sulfate. Reaction R00509.
(3) 3'-Phosphoadenylyl sulfate <=> Sulfite. Thioredoxin + 3'-Phosphoadenylyl sulfate <=> Thioredoxin disulfide + Sulfite + Adenosine 3',5'-bisphosphate (R02021, EC 1.8.4.8). Catalysed by phosphoadenosine phosphosulfate reductase: cysH (CGOTT_10540).
(4) Sulfite <=> Hydrogen sulfide. Hydrogen sulfide + 6 Oxidized ferredoxin + 3 H2O <=> Sulfite + 6 Reduced ferredoxin + 6 H+ (R00859, EC 1.8.7.1). Catalysed by sulfite reductase (ferredoxin): sir (CGOTT_10550).

## Further reactions
  Acetyl-CoA <=> Malonyl-CoA. ATP + Acetyl-CoA + HCO3- <=> ADP + Orthophosphate + Malonyl-CoA (R00742, EC 6.4.1.2). Catalysed by acetyl-CoA carboxylase, biotin carboxylase subunit: accC2 (CGOTT_03160); acetyl-CoA carboxylase biotin carboxyl carrier protein: accB (CGOTT_03155); acetyl-CoA/propionyl-CoA/long-chain acyl-CoA carboxylase, biotin carboxylase, biotin carboxyl carrier protein: accC1 (CGOTT_02475), accC3 (CGOTT_03750).
  Propenoyl-CoA <=> Propanoyl-CoA. Propanoyl-CoA + NADP+ <=> Propenoyl-CoA + NADPH + H+ (R00919, EC 1.3.1.-). Catalysed by acrylyl-CoA reductase (NADPH): acuI (CGOTT_11805).
  Propanoyl-CoA <=> (S)-Methylmalonyl-CoA. ATP + Propanoyl-CoA + HCO3- <=> ADP + Orthophosphate + (S)-Methylmalonyl-CoA (R01859, EC 6.4.1.3). Catalysed by acetyl-CoA/propionyl-CoA/long-chain acyl-CoA carboxylase, biotin carboxylase, biotin carboxyl carrier protein: accC1, accC3; propionyl-CoA/long-chain acyl-CoA carboxylase carboxyl transferase subunit: accD1 (CGOTT_02525), accD2 (CGOTT_02665).
  Acetoacetyl-CoA <=> Acetyl-CoA. 2 Acetyl-CoA <=> CoA + Acetoacetyl-CoA (R00238, EC 2.3.1.9). Catalysed by acetyl-CoA C-acetyltransferase: thlA (CGOTT_10860).
  Oxaloacetate + Acetyl-CoA <=> Citrate. Citrate + CoA <=> Acetyl-CoA + H2O + Oxaloacetate (R00351, EC 2.3.3.1, 2.3.3.5). Catalysed by citrate synthase: gltA2 (CGOTT_03375); 2-methylcitrate synthase: prpC2.
  Isocitrate <=> Oxalosuccinate. Isocitrate + NADP+ <=> Oxalosuccinate + NADPH + H+ (R01899, EC 1.1.1.42). Catalysed by isocitrate dehydrogenase: icd.
  Oxalosuccinate <=> 2-Oxoglutarate. Oxalosuccinate <=> 2-Oxoglutarate + CO2 (R00268, EC 1.1.1.42). Catalysed by isocitrate dehydrogenase: icd.
  2-Oxoglutarate <=> L-Glutamate. L-Glutamate + NADP+ + H2O <=> 2-Oxoglutarate + Ammonia + NADPH + H+ (R00248, EC 1.4.1.4). Catalysed by glutamate dehydrogenase (NADP+): gdhA (CGOTT_07545).
  5-Oxopentanoate <=> Glutarate. 5-Oxopentanoate + NAD+ + H2O <=> Glutarate + NADH + H+ (R02401, EC 1.2.1.20). Catalysed by succinate-semialdehyde dehydrogenase / glutarate-semialdehyde dehydrogenase: gabD1 (CGOTT_03190), gabD2 (CGOTT_07140), gabD3 (CGOTT_08315).
  Glycine <=> L-Serine. 5,10-Methylenetetrahydrofolate + Glycine + H2O <=> Tetrahydrofolate + L-Serine (R00945, EC 2.1.2.1). Catalysed by glycine hydroxymethyltransferase: glyA1 (CGOTT_04055).
  D-Glycerate <=> 2-Phospho-D-glycerate. D-Glycerate + ATP <=> 2-Phospho-D-glycerate + ADP (R08572, EC 2.7.1.165). Catalysed by glycerate 2-kinase: glxK (CGOTT_07550).
  2-Phospho-D-glycerate <=> Phosphoenolpyruvate. 2-Phospho-D-glycerate <=> Phosphoenolpyruvate + H2O (R00658, EC 4.2.1.11). Catalysed by enolase 1/2/3: eno (CGOTT_08685).
  Formate + Tetrahydrofolate <=> 10-Formyltetrahydrofolate. Tetrahydrofolate + Formate + ATP <=> ADP + Orthophosphate + 10-Formyltetrahydrofolate (R00943, EC 6.3.4.3). Catalysed by formate--tetrahydrofolate ligase: fhs (CGOTT_05985).
  10-Formyltetrahydrofolate <=> 5,10-Methenyltetrahydrofolate. 5,10-Methenyltetrahydrofolate + H2O <=> 10-Formyltetrahydrofolate + H+ (R01655, EC 3.5.4.9). Catalysed by methylenetetrahydrofolate dehydrogenase (NADP+) / methenyltetrahydrofolate cyclohydrolase: folD (CGOTT_02280).
  5,10-Methenyltetrahydrofolate <=> 5,10-Methylenetetrahydrofolate. 5,10-Methylenetetrahydrofolate + NADP+ <=> 5,10-Methenyltetrahydrofolate + NADPH (R01220, EC 1.5.1.5). Catalysed by methylenetetrahydrofolate dehydrogenase (NADP+) / methenyltetrahydrofolate cyclohydrolase: folD.
  5,10-Methylenetetrahydrofolate <=> 5-Methyltetrahydrofolate. 5-Methyltetrahydrofolate + NAD+ <=> 5,10-Methylenetetrahydrofolate + NADH + H+ (R07168, EC 1.5.1.54). Catalysed by methylenetetrahydrofolate reductase (NADH): metF (CGOTT_00120).
  (2R)-3-Sulfolactate <=> 3-Sulfopyruvate. (2R)-3-Sulfolactate + NAD+ <=> 3-Sulfopyruvate + NADH + H+ (R07136, EC 1.1.1.37). Catalysed by malate dehydrogenase: mdh.
  L-Aspartate <=> 4-Phospho-L-aspartate. ATP + L-Aspartate <=> ADP + 4-Phospho-L-aspartate (R00480, EC 2.7.2.4). Catalysed by aspartate kinase: lysC (CGOTT_00740).
  4-Phospho-L-aspartate <=> L-Aspartate 4-semialdehyde. L-Aspartate 4-semialdehyde + Orthophosphate + NADP+ <=> 4-Phospho-L-aspartate + NADPH + H+ (R02291, EC 1.2.1.11). Catalysed by aspartate-semialdehyde dehydrogenase: asd (CGOTT_00745).
  D-Fructose 6-phosphate <=> D-Fructose 1,6-bisphosphate. ATP + D-Fructose 6-phosphate <=> ADP + D-Fructose 1,6-bisphosphate (R00756, EC 2.7.1.11). Catalysed by ATP-dependent phosphofructokinase / diphosphate-dependent phosphofructokinase: pfkA (CGOTT_05080).
  2-Oxo-2,3-dihydrofuran-5-acetate <=> 3-Oxoadipate. 2-Oxo-2,3-dihydrofuran-5-acetate + H2O <=> 3-Oxoadipate (R02991, EC 3.1.1.24). Catalysed by 3-oxoadipate enol-lactonase: catD1 (CGOTT_09190), catD2 (CGOTT_10840).
  Nitrite <=> Nitric oxide. Nitric oxide + H2O + Ferricytochrome c <=> Nitrite + Ferrocytochrome c + H+ (R00783, EC 1.7.2.1). Catalysed by nitrite reductase (NO-forming): aniA (CGOTT_00255).
  Nitrite <=> Nitric oxide. Nitric oxide + H2O + Oxidized azurin <=> Nitrite + Reduced azurin + H+ (R00785, EC 1.7.2.1). Catalysed by nitrite reductase (NO-forming): aniA.
  Nitrite <=> Ammonia. Ammonia + 3 NAD+ + 2 H2O <=> Nitrite + 3 NADH + 3 H+ (R00787, EC 1.7.1.15). Catalysed by nitrite reductase (NADH) large subunit: nasD (CGOTT_01785); nitrite reductase (NADH) small subunit: nirD (CGOTT_01790).
  Acetaldehyde <=> Acetate. Acetaldehyde + NADP+ + H2O <=> Acetate + NADPH + H+ (R00711, EC 1.2.1.-). Catalysed by aldehyde dehydrogenase: thcA (CGOTT_10500).
  Succinate <=> Succinyl-CoA. Succinyl-CoA + Acetate <=> Acetyl-CoA + Succinate (R10343, EC 2.8.3.18). Catalysed by succinyl-CoA:acetate CoA-transferase: cat1 (CGOTT_09760).
  Pyruvate <=> Phosphoenolpyruvate. ATP + Pyruvate <=> ADP + Phosphoenolpyruvate (R00200, EC 2.7.1.40). Catalysed by pyruvate kinase: pyk (CGOTT_07590).
  Pyruvate <=> Acetyl-CoA. Pyruvate + CoA + NAD+ <=> Acetyl-CoA + CO2 + NADH + H+ (R00209, EC 1.2.1.104). Catalysed by pyruvate dehydrogenase E1 component: aceE (CGOTT_08290); dihydrolipoyl dehydrogenase: lpd (CGOTT_01170); pyruvate dehydrogenase E2 component (dihydrolipoyllysine-residue acetyltransferase): aceF (CGOTT_08060).
  Pyruvate <=> Acetyl-CoA. Acetyl-CoA + Formate <=> CoA + Pyruvate (R00212, EC 2.3.1.54). Catalysed by formate C-acetyltransferase: pflB2 (CGOTT_05845).
  Succinate semialdehyde <=> Succinate. Succinate semialdehyde + NAD+ + H2O <=> Succinate + NADH + H+ (R00713, EC 1.2.1.16). Catalysed by succinate-semialdehyde dehydrogenase / glutarate-semialdehyde dehydrogenase: gabD1, gabD2, gabD3.
  Succinate semialdehyde <=> Succinate. Succinate semialdehyde + NADP+ + H2O <=> Succinate + NADPH + H+ (R00714, EC 1.2.1.16, 1.2.1.79). Catalysed by succinate-semialdehyde dehydrogenase / glutarate-semialdehyde dehydrogenase: gabD1, gabD2, gabD3.
  (S)-3-Hydroxybutanoyl-CoA <=> Acetoacetyl-CoA. (S)-3-Hydroxybutanoyl-CoA + NADP+ <=> Acetoacetyl-CoA + NADPH + H+ (R01976, EC 1.1.1.157). Catalysed by 3-hydroxybutyryl-CoA dehydrogenase: mmgB.
  Oxaloacetate <=> Phosphoenolpyruvate. GTP + Oxaloacetate <=> GDP + Phosphoenolpyruvate + CO2 (R00431, EC 4.1.1.32). Catalysed by phosphoenolpyruvate carboxykinase (GTP): pckG (CGOTT_10735).
  Oxaloacetate <=> Phosphoenolpyruvate. ITP + Oxaloacetate <=> IDP + Phosphoenolpyruvate + CO2 (R00726, EC 4.1.1.32). Catalysed by phosphoenolpyruvate carboxykinase (GTP): pckG.
  2-Oxoglutarate <=> Succinyl-CoA. 2-Oxoglutarate + CoA + NAD+ <=> Succinyl-CoA + CO2 + NADH + H+ (R08549, EC 1.2.1.105). Catalysed by dihydrolipoyl dehydrogenase: lpd; multifunctional 2-oxoglutarate metabolism enzyme: odhA (CGOTT_04515).
  L-Glutamate <=> L-Glutamyl-tRNA(Glu). tRNA(Glu) + L-Glutamate + ATP <=> L-Glutamyl-tRNA(Glu) + Diphosphate + AMP (R05578, EC 6.1.1.17). Catalysed by glutamyl-tRNA synthetase: gltX1 (CGOTT_00660), gltX2 (CGOTT_05250).
  L-Glutamyl-tRNA(Glu) <=> (S)-4-Amino-5-oxopentanoate. L-Glutamyl-tRNA(Glu) + NADPH + H+ <=> (S)-4-Amino-5-oxopentanoate + tRNA(Glu) + NADP+ (R04109, EC 1.2.1.70). Catalysed by glutamyl-tRNA reductase: hemA (CGOTT_01310).
  (S)-4-Amino-5-oxopentanoate <=> 5-Aminolevulinate. 5-Aminolevulinate <=> (S)-4-Amino-5-oxopentanoate (R02272, EC 5.4.3.8). Catalysed by glutamate-1-semialdehyde 2,1-aminomutase: hemL2 (CGOTT_01365).
  5-Aminolevulinate <=> Porphobilinogen. 2 5-Aminolevulinate <=> Porphobilinogen + 2 H2O (R00036, EC 4.2.1.24). Catalysed by porphobilinogen synthase: hemB (CGOTT_01325).
  Porphobilinogen <=> Hydroxymethylbilane. 4 Porphobilinogen + H2O <=> Hydroxymethylbilane + 4 Ammonia (R00084, EC 2.5.1.61). Catalysed by hydroxymethylbilane synthase: hemC (CGOTT_01315).
  Hydroxymethylbilane <=> Uroporphyrinogen III. Hydroxymethylbilane <=> Uroporphyrinogen III + H2O (R03165, EC 4.2.1.75). Catalysed by uroporphyrinogen III methyltransferase / synthase: nasF (CGOTT_01320).
  Uroporphyrinogen III <=> Precorrin 2. 2 S-Adenosyl-L-methionine + Uroporphyrinogen III <=> 2 S-Adenosyl-L-homocysteine + Precorrin 2 (R03194, EC 2.1.1.107). Catalysed by uroporphyrin-III C-methyltransferase: sumT (CGOTT_07280); uroporphyrinogen III methyltransferase / synthase: nasF.
  3-Phospho-D-glycerate <=> 3-Phosphonooxypyruvate. 3-Phospho-D-glycerate + NAD+ <=> 3-Phosphonooxypyruvate + NADH + H+ (R01513, EC 1.1.1.95). Catalysed by D-3-phosphoglycerate dehydrogenase / 2-oxoglutarate reductase: serA (CGOTT_05215).
  D-Fructose 6-phosphate <=> D-Fructose 1,6-bisphosphate. Diphosphate + D-Fructose 6-phosphate <=> Orthophosphate + D-Fructose 1,6-bisphosphate (R00764, EC 2.7.1.90). Catalysed by ATP-dependent phosphofructokinase / diphosphate-dependent phosphofructokinase: pfkA.
  D-Ribose 5-phosphate <=> 5-Phospho-alpha-D-ribose 1-diphosphate. ATP + D-Ribose 5-phosphate <=> AMP + 5-Phospho-alpha-D-ribose 1-diphosphate (R01049, EC 2.7.6.1). Catalysed by ribose-phosphate pyrophosphokinase: prs (CGOTT_03945).
  L-Serine <=> O-Acetyl-L-serine. L-Serine + Acetyl-CoA <=> O-Acetyl-L-serine + CoA (R00586, EC 2.3.1.30). Catalysed by serine O-acetyltransferase: cysE (CGOTT_09665).
  Hydrogen sulfide + O-Acetyl-L-serine <=> Acetate + L-Cysteine. O-Acetyl-L-serine + Hydrogen sulfide <=> L-Cysteine + Acetate (R00897, EC 2.5.1.47). Catalysed by cysteine synthase: cysK1 (CGOTT_09660).
  L-Serine <=> 5,10-Methylenetetrahydromethanopterin. L-Serine + 5,6,7,8-Tetrahydromethanopterin <=> 5,10-Methylenetetrahydromethanopterin + Glycine + H2O (R09099, EC 2.1.2.1). Catalysed by glycine hydroxymethyltransferase: glyA1.
  2-Phospho-D-glycerate <=> 3-Phospho-D-glycerate (R01518, EC 5.4.2.11). Catalysed by 2,3-bisphosphoglycerate-dependent phosphoglycerate mutase: gpmA (CGOTT_01255).
  alpha-D-Glucose 6-phosphate <=> beta-D-Fructose 6-phosphate (R02740, EC 5.3.1.9). Catalysed by glucose-6-phosphate isomerase: pgi.
  3-Fumarylpyruvate <=> Fumarate + Pyruvate. 3-Fumarylpyruvate + H2O <=> Fumarate + Pyruvate (R01085, EC 3.7.1.5). Catalysed by acylpyruvate hydrolase: CGOTT_03915.
  Formate <=> CO2. Formate + NAD+ <=> H+ + CO2 + NADH (R00519, EC 1.17.1.9). Catalysed by formate dehydrogenase major subunit: fdhA (CGOTT_04285), fdnG (CGOTT_04290); formate dehydrogenase iron-sulfur subunit: fdnH (CGOTT_04295).
  Coenzyme F420 <=> Coenzyme F420-3. ATP + Coenzyme F420 + L-Glutamate <=> ADP + Coenzyme F420-3 + Orthophosphate (R09401, EC 6.3.2.32). Catalysed by gamma-F420-2:alpha-L-glutamate ligase: rimK (CGOTT_09160).
  L-Aspartate 4-semialdehyde <=> (2S,4S)-4-Hydroxy-2,3,4,5-tetrahydrodipicolinate. L-Aspartate 4-semialdehyde + Pyruvate <=> (2S,4S)-4-Hydroxy-2,3,4,5-tetrahydrodipicolinate + H2O (R10147, EC 4.3.3.7). Catalysed by 4-hydroxy-tetrahydrodipicolinate synthase: dapA (CGOTT_07090).
  Ammonia <=> L-Glutamine. ATP + L-Glutamate + Ammonia <=> ADP + Orthophosphate + L-Glutamine (R00253, EC 6.3.1.2). Catalysed by glutamine synthetase: glnA1 (CGOTT_08105), glnA2 (CGOTT_08205).
  3'-Phosphoadenylyl sulfate <=> Adenylyl sulfate. 3'-Phosphoadenylyl sulfate + H2O <=> Adenylyl sulfate + Orthophosphate (R00508, EC 3.1.3.7). Catalysed by 3'(2'), 5'-bisphosphate nucleotidase: cysQ (CGOTT_03470); bifunctional oligoribonuclease and PAP phosphatase NrnA: nrnA (CGOTT_07185).
  O-Succinyl-L-homoserine + Hydrogen sulfide <=> L-Homocysteine + Succinate (R01288, EC 2.5.1.48). Catalysed by cystathionine gamma-synthase: metB (CGOTT_09300).
  Thiosulfate <=> Sulfite. Thiosulfate + Cyanide ion <=> Sulfite + Thiocyanate (R01931, EC 2.8.1.1). Catalysed by thiosulfate/3-mercaptopyruvate sulfurtransferase: sseA1 (CGOTT_02480), sseA2 (CGOTT_10400).
  D-Glucose 1-phosphate <=> UDP-glucose. UTP + D-Glucose 1-phosphate <=> Diphosphate + UDP-glucose (R00289, EC 2.7.7.9). Catalysed by UTP--glucose-1-phosphate uridylyltransferase: gtaB1 (CGOTT_03635), gtaB2 (CGOTT_08505).
  UDP-glucose <=> UDP-glucuronate. UDP-glucose + H2O + 2 NAD+ <=> UDP-glucuronate + 2 NADH + 2 H+ (R00286, EC 1.1.1.22). Catalysed by UDPglucose 6-dehydrogenase: tuaD (CGOTT_10630).
  O-Phospho-L-serine <=> L-Serine. O-Phospho-L-serine + H2O <=> L-Serine + Orthophosphate (R00582, EC 3.1.3.3). Catalysed by phosphoserine phosphatase: serB2 (CGOTT_09510).
  Ethanol <=> Acetaldehyde. Ethanol + NADP+ <=> Acetaldehyde + NADPH + H+ (R00746, EC 1.1.1.2). Catalysed by alcohol dehydrogenase (NADP+): adhA (CGOTT_08270).
  Ethanol <=> Acetaldehyde. Ethanol + NAD+ <=> Acetaldehyde + NADH + H+ (R00754, EC 1.1.1.1). Catalysed by alcohol dehydrogenase, propanol-preferring: adh (CGOTT_10410).
  D-Fructose 1-phosphate <=> Glycerone phosphate. D-Fructose 1-phosphate <=> Glycerone phosphate + D-Glyceraldehyde (R02568, EC 4.1.2.13). Catalysed by fructose-bisphosphate aldolase, class II: fba.
  beta-D-Glucose <=> beta-D-Glucose 6-phosphate. ATP + beta-D-Glucose <=> ADP + beta-D-Glucose 6-phosphate (R01600, EC 2.7.1.2). Catalysed by glucokinase: glkA (CGOTT_07960).
  beta-D-Glucose <=> beta-D-Glucose 6-phosphate. Polyphosphate + beta-D-Glucose <=> Polyphosphate + beta-D-Glucose 6-phosphate (R02187, EC 2.7.1.63). Catalysed by polyphosphate glucokinase: ppgK (CGOTT_06780).
  alpha-D-Glucose <=> alpha-D-Glucose 6-phosphate. ATP + alpha-D-Glucose <=> ADP + alpha-D-Glucose 6-phosphate (R01786, EC 2.7.1.2). Catalysed by glucokinase: glkA.
  alpha-D-Glucose <=> alpha-D-Glucose 6-phosphate. Polyphosphate + alpha-D-Glucose <=> Polyphosphate + alpha-D-Glucose 6-phosphate (R02189, EC 2.7.1.63). Catalysed by polyphosphate glucokinase: ppgK.
  D-Glucose 1-phosphate <=> alpha-D-Glucose 6-phosphate (R00959, EC 5.4.2.2). Catalysed by phosphoglucomutase: pgm (CGOTT_09610).
  Benzoyl phosphate <=> Benzoate. Benzoyl phosphate + H2O <=> Benzoate + Orthophosphate (R01421, EC 3.6.1.7). Catalysed by acylphosphatase: acyP (CGOTT_07515).
  L-Homoserine <=> O-Phospho-L-homoserine. ATP + L-Homoserine <=> ADP + O-Phospho-L-homoserine (R01771, EC 2.7.1.39). Catalysed by homoserine kinase: thrB (CGOTT_04780).
  O-Phospho-L-homoserine <=> L-Threonine. O-Phospho-L-homoserine + H2O <=> L-Threonine + Orthophosphate (R01466, EC 4.2.3.1). Catalysed by threonine synthase: thrC (CGOTT_08185).
  L-Homoserine <=> L-Aspartate 4-semialdehyde. L-Homoserine + NAD+ <=> L-Aspartate 4-semialdehyde + NADH + H+ (R01773, EC 1.1.1.3). Catalysed by homoserine dehydrogenase: hom (CGOTT_04775).
  L-Homoserine <=> L-Aspartate 4-semialdehyde. L-Homoserine + NADP+ <=> L-Aspartate 4-semialdehyde + NADPH + H+ (R01775, EC 1.1.1.3). Catalysed by homoserine dehydrogenase: hom.
  L-Homoserine <=> O-Succinyl-L-homoserine. Succinyl-CoA + L-Homoserine <=> CoA + O-Succinyl-L-homoserine (R01777, EC 2.3.1.46). Catalysed by homoserine O-acetyltransferase/O-succinyltransferase: metX (CGOTT_02315).
  (S)-Lactate <=> Pyruvate. (S)-Lactate + NAD+ <=> Pyruvate + NADH + H+ (R00703, EC 1.1.1.27). Catalysed by L-lactate dehydrogenase: ldhA (CGOTT_04585).
  N-Succinyl-LL-2,6-diaminoheptanedioate <=> LL-2,6-Diaminoheptanedioate. N-Succinyl-LL-2,6-diaminoheptanedioate + H2O <=> Succinate + LL-2,6-Diaminoheptanedioate (R02734, EC 3.5.1.18). Catalysed by succinyl-diaminopimelate desuccinylase: dapE2 (CGOTT_04420).
  LL-2,6-Diaminoheptanedioate <=> meso-2,6-Diaminoheptanedioate (R02735, EC 5.1.1.7). Catalysed by diaminopimelate epimerase: dapF (CGOTT_06945).
  meso-2,6-Diaminoheptanedioate <=> L-Lysine. meso-2,6-Diaminoheptanedioate <=> L-Lysine + CO2 (R00451, EC 4.1.1.20). Catalysed by diaminopimelate decarboxylase: lysA (CGOTT_04770).
  D-Fructose <=> D-Fructose 1-phosphate. Protein N(pi)-phospho-L-histidine + D-Fructose <=> Protein histidine + D-Fructose 1-phosphate (R03232, EC 2.7.1.202). Catalysed by fructose PTS system EIIBC or EIIC component: fruA (CGOTT_06910).
  D-Allose 6-phosphate <=> D-Allulose 6-phosphate (R09030, EC 5.3.1.6). Catalysed by ribose 5-phosphate isomerase B: rpiB.
  O-Phospho-L-serine <=> 3-Phosphonooxypyruvate. O-Phospho-L-serine + 2-Oxoglutarate <=> 3-Phosphonooxypyruvate + L-Glutamate (R04173, EC 2.6.1.52). Catalysed by phosphoserine aminotransferase: serC (CGOTT_03370).
  2,3,4,5-Tetrahydrodipicolinate <=> (2S,4S)-4-Hydroxy-2,3,4,5-tetrahydrodipicolinate. 2,3,4,5-Tetrahydrodipicolinate + NAD+ + H2O <=> (2S,4S)-4-Hydroxy-2,3,4,5-tetrahydrodipicolinate + NADH + H+ (R04198, EC 1.17.1.8). Catalysed by 4-hydroxy-tetrahydrodipicolinate reductase: dapB (CGOTT_07100).
  2,3,4,5-Tetrahydrodipicolinate <=> (2S,4S)-4-Hydroxy-2,3,4,5-tetrahydrodipicolinate. 2,3,4,5-Tetrahydrodipicolinate + NADP+ + H2O <=> (2S,4S)-4-Hydroxy-2,3,4,5-tetrahydrodipicolinate + NADPH + H+ (R04199, EC 1.17.1.8). Catalysed by 4-hydroxy-tetrahydrodipicolinate reductase: dapB.
  2,3,4,5-Tetrahydrodipicolinate <=> N-Succinyl-2-L-amino-6-oxoheptanedioate. Succinyl-CoA + 2,3,4,5-Tetrahydrodipicolinate + H2O <=> CoA + N-Succinyl-2-L-amino-6-oxoheptanedioate (R04365, EC 2.3.1.117). Catalysed by 2,3,4,5-tetrahydropyridine-2,6-dicarboxylate N-succinyltransferase: dapD1 (CGOTT_04400), dapD2 (CGOTT_04415).
  N-Succinyl-LL-2,6-diaminoheptanedioate <=> N-Succinyl-2-L-amino-6-oxoheptanedioate. N-Succinyl-LL-2,6-diaminoheptanedioate + 2-Oxoglutarate <=> N-Succinyl-2-L-amino-6-oxoheptanedioate + L-Glutamate (R04475, EC 2.6.1.17). Catalysed by acetylornithine/N-succinyldiaminopimelate aminotransferase: argD (CGOTT_05565).
  trans-3-Chloro-2-propene-1-ol <=> trans-3-Chloroallyl aldehyde. trans-3-Chloro-2-propene-1-ol + NAD+ <=> trans-3-Chloroallyl aldehyde + NADH + H+ (R05233, EC 1.1.1.1). Catalysed by alcohol dehydrogenase, propanol-preferring: adh.
  cis-3-Chloro-2-propene-1-ol <=> cis-3-Chloroallyl aldehyde. cis-3-Chloro-2-propene-1-ol + NAD+ <=> cis-3-Chloroallyl aldehyde + NADH + H+ (R05234, EC 1.1.1.1). Catalysed by alcohol dehydrogenase, propanol-preferring: adh.
  1-Hydroxymethylnaphthalene <=> 1-Naphthaldehyde. 1-Hydroxymethylnaphthalene + NAD+ <=> 1-Naphthaldehyde + NADH + H+ (R06917, EC 1.1.1.1). Catalysed by alcohol dehydrogenase, propanol-preferring: adh.
  (2-Naphthyl)methanol <=> 2-Naphthaldehyde. (2-Naphthyl)methanol + NAD+ <=> 2-Naphthaldehyde + NADH + H+ (R06927, EC 1.1.1.1). Catalysed by alcohol dehydrogenase, propanol-preferring: adh.
  Methanesulfonic acid <=> Sulfite. Methanesulfonic acid + Reduced FMN + Oxygen <=> FMN + Sulfite + H2O + Formaldehyde (R10206, EC 1.14.14.34, 1.14.14.5). Catalysed by FMN reductase: CGOTT_06475.

## Modules complete in this genome
  Pentose phosphate pathway (Pentose phosphate cycle) (M00004)
  Pentose phosphate pathway, oxidative phase, glucose-6P => ribulose-5P (M00006)
  Pentose phosphate pathway, non-oxidative phase, fructose-6P => ribose-5P (M00007)
  Phosphate acetyltransferase-acetate kinase pathway, acetyl-CoA => acetate (M00579)
  CAM (Crassulacean acid metabolism), dark (M00168)
  Methylcitrate cycle (M00982)
